Glycerolipid metabolism in Pediococcus acidilactici
Subsystem of 1254.353 (emmamglass/ProbioticsAndWomensHealth), a genome-scale metabolic model of Pediococcus acidilactici. It holds 7 reactions and 13 genes.
The model file names no subsystems; reactions are grouped by the subsystem or pathway that their identifiers have in BiGG, VMH, KEGG or MetaCyc, so a group may be only a fragment of its pathway.
Identifiers like paci:A4V11_00505 are KEGG genes, often of other species, which seem to stand in for this genome's matching genes.

reaction | equation | compartment | EC | gene rule | PMID
propane-1,3-diol:NAD+ 1-oxidoreductase | 1,3-Propanediol + NAD <-> 3-Hydroxypropanal + NADH + H+ | cytosol | 1.1.1.202 | paci:A4V11_00505 | -
Phosphatidylglycerol:Membrane-Derived-Oligosaccharide-D-Glucose Glycerophosphotransferase | Phosphatidylglycerol + Diglucosyl-diacylglycerol <-> Glycerophosphoglycoglycerolipid + 1,2-Diacyl-sn-glycerol | cytosol | 2.7.8.20 | paci:A4V11_08630 or orn:DV701_17895 or paci:A4V11_03800 | -
ATP:1,2-diacylglycerol 3-phosphotransferase | 1,2-Diacyl-sn-glycerol + ATP <-> 1,2-diacyl-sn-glycerol 3-phosphate + ADP + H+ | cytosol | 2.7.1.107 | paci:A4V11_04030 or rue:DT065_02185 or apr:Apre_0330 or vao:FA707_07480 | -
UDPglucose:1,2-diacylglycerol 3-D-glucosyltransferase | UDP-glucose + 1,2-Diacyl-sn-glycerol <-> Glcbeta1->3acyl2Gro + UDP | cytosol | 2.4.1.157, 2.4.1.336 | mpz:Marpi_0366 | -
Monoacylglycerol Acylhydrolase | Glyceride + H2O <-> Glycerol + Carboxylic acid + H+ | cytosol | 3.1.1.23, 3.1.1.79 | aot:AcetOri_orf01987 | -
ATP:glycerol 3-phosphotransferase | ATP + Glycerol <-> ADP + H+ + Glycerol-3-phosphate | cytosol | 2.7.1.30 | paci:A4V11_08205 or paci:A4V11_05545 | -
Sn-Glycerol-3-Phosphate Phosphohydrolase | Glycerol-3-phosphate + H2O -> Glycerol + Phosphate | cytosol | 3.1.3.21 | vpn:A21D_00453 | -